alpha-Linolenic acid metabolism - Burkholderia multivorans DDS 15A-1
KEGG pathway bmk00592
Organism: Burkholderia multivorans DDS 15A-1 (Prokaryotes > Bacteria > Betaproteobacteria > Burkholderia)
Derived from the reference map by orthology, which does not show that the pathway is active here.
Class: Metabolism > Lipid metabolism

Reactions:
- 3-Oxo-OPC8-CoA => OPC6-CoA. OPC6-CoA + Acetyl-CoA <=> CoA + 3-Oxo-OPC8-CoA (R07891, EC 2.3.1.16). Catalysed by acetyl-CoA acyltransferase: DM80_2196.
- 3-Oxo-OPC6-CoA => OPC4-CoA. OPC4-CoA + Acetyl-CoA <=> CoA + 3-Oxo-OPC6-CoA (R07895, EC 2.3.1.16). Catalysed by acetyl-CoA acyltransferase: DM80_2196.
- 3-Oxo-OPC4-CoA => (+)-7-Isojasmonic acid CoA. (+)-7-Isojasmonic acid CoA + Acetyl-CoA <=> CoA + 3-Oxo-OPC4-CoA (R07899, EC 2.3.1.16). Catalysed by acetyl-CoA acyltransferase: DM80_2196.
